Generated from BioCyc Pathway/Genome Database (streppneumo/isp): pyrimidine deoxyribonucleotides de novo biosynthesis III
Organism: an organism or community that the file does not name
8 reactions.
The model file names no subsystems; reactions are grouped by the subsystem or pathway that their identifiers have in BiGG, VMH, KEGG or MetaCyc, so a group may be only a fragment of its pathway.

reaction | equation | compartment | EC | gene rule | PMID
DTMPKI-RXN: ATP:dTMP phosphotransferase | ATP: C10H12N5O13P3 + dTMP: C10H13N2O8P -> ADP: C10H12N5O10P2 + dTDP: C10H13N2O11P2 | CCO-CYTOSOL | - | - | -
DTDPKIN-RXN: ATP:nucleoside-diphosphate phosphatransferase | dTDP: C10H13N2O11P2 + ATP: C10H12N5O13P3 -> dTTP: C10H13N2O14P3 + ADP: C10H12N5O10P2 | CCO-CYTOSOL | - | - | -
UDPREDUCT-RXN | UDP: C9H11N2O12P2 + a reduced thioredoxin: -> dUDP: C9H11N2O11P2 + an oxidized thioredoxin: + H2O: H2O | CCO-CYTOSOL | - | - | -
DUDPKIN-RXN: ATP:nucleoside-diphosphate phosphatransferase | dUDP: C9H11N2O11P2 + ATP: C10H12N5O13P3 -> dUTP: C9H11N2O14P3 + ADP: C10H12N5O10P2 | CCO-CYTOSOL | - | - | -
DUTP-PYROP-RXN: dUTP nucleotidohydrolase | dUTP: C9H11N2O14P3 + H2O: H2O -> H+: H + dUMP: C9H11N2O8P + diphosphate: HO7P2 | CCO-CYTOSOL | - | - | -
RXN-12195: CTP diphosphohydrolase | H2O: H2O + CTP: C9H12N3O14P3 -> H+: H + phosphate: HO4P + CDP: C9H12N3O11P2 | CCO-CYTOSOL | - | - | -
CDPREDUCT-RXN | CDP: C9H12N3O11P2 + a reduced thioredoxin: -> dCDP: C9H12N3O10P2 + an oxidized thioredoxin: + H2O: H2O | CCO-CYTOSOL | - | - | -
DCDPKIN-RXN: ATP:nucleoside-diphosphate phosphatransferase | dCDP: C9H12N3O10P2 + ATP: C10H12N5O13P3 -> dCTP: C9H12N3O13P3 + ADP: C10H12N5O10P2 | CCO-CYTOSOL | - | - | -